Cardiolipin Biosynthesis CL(i-12:0/14:0/a-17:0/i-24:0) (PW315817)

Organism: Mus musculus
Category: Metabolic
Propagated by homology from PW232851

Summary:
Cardiolipin (CL) is an important component of the inner mitochondrial membrane where it constitutes about 20% of the total lipid composition. It is essential for the optimal function of numerous enzymes that are involved in mitochondrial energy metabolism (Wikipedia). Cardiolipin biosynthesis occurs mainly in the mitochondria, but there also exists an alternative synthesis route for CDP-diacylglycerol that takes place in the endoplasmic reticulum. This second route may supplement this pathway. All membrane-localized enzymes are coloured dark green in the image. First, dihydroxyacetone phosphate (or glycerone phosphate) from glycolysis is used by the cytosolic enzyme glycerol-3-phosphate dehydrogenase [NAD(+)] to synthesize sn-glycerol 3-phosphate. Second, the mitochondrial outer membrane enzyme glycerol-3-phosphate acyltransferase esterifies an acyl-group to the sn-1 position of sn-glycerol 3-phosphate to form 1-acyl-sn-glycerol 3-phosphate (lysophosphatidic acid or LPA). Third, the enzyme 1-acyl-sn-glycerol-3-phosphate acyltransferase converts LPA into phosphatidic acid (PA or 1,2-diacyl-sn-glycerol 3-phosphate) by esterifying an acyl-group to the sn-2 position of the glycerol backbone. PA is then transferred to the inner mitochondrial membrane to continue cardiolipin synthesis. Fourth, magnesium-dependent phosphatidate cytidylyltransferase catalyzes the conversion of PA into CDP-diacylglycerol. Fifth, CDP-diacylglycerol--glycerol-3-phosphate 3-phosphatidyltransferase synthesizes phosphatidylglycerophosphate (PGP). Sixth, phosphatidylglycerophosphatase and protein-tyrosine phosphatase dephosphorylates PGP to form phosphatidylglycerol (PG). Last, cardiolipin synthase catalyzes the synthesis of cardiolipin by transferring a phosphatidyl group from a second CDP-diacylglycerol to PG. It requires a divalent metal cation cofactor.

Reactions among these elements:
1. Dihydroxyacetone phosphate + NADH => Glycerol 3-phosphate + NAD; catalysed by Glycerol-3-phosphate dehydrogenase [NAD(+)], cytoplasmic (Gpd1)
2. Isododecanoyl-CoA + Glycerol 3-phosphate => Coenzyme A + LysoPA(i-12:0/0:0); catalysed by Glycerol-3-phosphate acyltransferase

Proteins:
Glycerol-3-phosphate dehydrogenase [NAD(+)], cytoplasmic (Gpd1, P13707); Glycerol-3-phosphate dehydrogenase [NAD(+)], cytoplasmic (Gpd1, Q5DTS5); 1-Acyl-sn-glycerol-3-phosphate acyltransferase epsilon (Agpat5, Q9D1E8); 1-acyl-sn-glycerol-3-phosphate acyltransferase epsilon (Agpat5, Q8CGN6); Phosphatidate cytidylyltransferase 2 (Cds2, Q99L43); Phosphatidate cytidylyltransferase 2 (Cds2, Q6NSU1); CDP-diacylglycerol--glycerol-3-phosphate 3-phosphatidyltransferase, mitochondrial (Pgs1, Q8BHF7); CDP-diacylglycerol--glycerol-3-phosphate 3-phosphatidyltransferase, mitochondrial (Pgs1, Q8R4R7); Phosphatidylglycerophosphatase and protein-tyrosine phosphatase 1 (Ptpmt1, Q66GT5); Phosphatidylglycerophosphatase and protein-tyrosine phosphatase 1 (Ptpmt1, Q9D622); Glycerol-3-phosphate acyltransferase; Cardiolipin synthase

Genes in the diagram:
Gpam, Crls1

Metabolites:
CDP-DG(a-17:0/i-24:0); Coenzyme A; Cytidine monophosphate; Cytidine triphosphate; Dihydroxyacetone phosphate; Glycerol 3-phosphate; Hydrogen Ion; Isododecanoyl-CoA; LysoPA(i-12:0/0:0); NAD; NADH; PG(16:0/16:0); Phosphate; Pyrophosphate; Tetradecanoyl-CoA ; Water